Metabolic pathways - Pontivivens nitratireducens (part 1 of 8)
KEGG pathway mon01100
Organism: Pontivivens nitratireducens (Prokaryotes > Bacteria > Alphaproteobacteria > Pontivivens)
Derived from the reference map by orthology, which does not show that the pathway is active here.
Class: Pathway map

Fatty acid biosynthesis, elongation (module M00083, complete in this genome)
1) Acetyl-[acyl-carrier protein] + Malonyl-[acyl-carrier protein] <=> Acetoacetyl-[acp]. Acetyl-[acyl-carrier protein] + Malonyl-[acyl-carrier protein] <=> Acetoacetyl-[acp] + CO2 + Acyl-carrier protein (R04355, EC 2.3.1.179, 2.3.1.41). Catalysed by 3-oxoacyl-[acyl-carrier-protein] synthase I: fabB (G8E03_14420); 3-oxoacyl-[acyl-carrier-protein] synthase II: fabF (G8E03_11565).
2) Acetoacetyl-[acp] <=> (3R)-3-Hydroxybutanoyl-[acyl-carrier protein]. (3R)-3-Hydroxybutanoyl-[acyl-carrier protein] + NADP+ <=> Acetoacetyl-[acp] + NADPH + H+ (R04533, EC 1.1.1.100). Catalysed by 3-oxoacyl-[acyl-carrier protein] reductase: G8E03_02285, G8E03_04010, G8E03_09490, fabG (G8E03_11580), G8E03_12825.
3) (3R)-3-Hydroxybutanoyl-[acyl-carrier protein] <=> But-2-enoyl-[acyl-carrier protein]. (3R)-3-Hydroxybutanoyl-[acyl-carrier protein] <=> But-2-enoyl-[acyl-carrier protein] + H2O (R04428, EC 4.2.1.59). Catalysed by 3-hydroxyacyl-[acyl-carrier protein] dehydratase / trans-2-decenoyl-[acyl-carrier protein] isomerase: fabA (G8E03_14425); 3-hydroxyacyl-[acyl-carrier-protein] dehydratase: fabZ (G8E03_10875).
4) But-2-enoyl-[acyl-carrier protein] <=> Butyryl-[acp]. Butyryl-[acp] + NAD+ <=> But-2-enoyl-[acyl-carrier protein] + NADH + H+ (R04429, EC 1.3.1.9). Catalysed by enoyl-[acyl-carrier protein] reductase I: fabI (G8E03_07945), G8E03_14415. Alternatively: Butyryl-[acp] + NADP+ <=> But-2-enoyl-[acyl-carrier protein] + NADPH + H+ (R04430, EC 1.3.1.10). Catalysed by enoyl-[acyl-carrier protein] reductase I: fabI, G8E03_14415.
5) Butyryl-[acp] + Malonyl-[acyl-carrier protein] <=> 3-Oxohexanoyl-[acp]. Butyryl-[acp] + Malonyl-[acyl-carrier protein] <=> 3-Oxohexanoyl-[acp] + CO2 + Acyl-carrier protein (R04952, EC 2.3.1.179, 2.3.1.41). Catalysed by 3-oxoacyl-[acyl-carrier-protein] synthase I: fabB; 3-oxoacyl-[acyl-carrier-protein] synthase II: fabF.
6) 3-Oxohexanoyl-[acp] <=> (3R)-3-Hydroxyhexanoyl-[acyl-carrier protein]. (3R)-3-Hydroxyhexanoyl-[acyl-carrier protein] + NADP+ <=> 3-Oxohexanoyl-[acp] + NADPH + H+ (R04953, EC 1.1.1.100). Catalysed by 3-oxoacyl-[acyl-carrier protein] reductase: G8E03_02285, G8E03_04010, G8E03_09490, fabG, G8E03_12825.
7) (3R)-3-Hydroxyhexanoyl-[acyl-carrier protein] <=> trans-Hex-2-enoyl-[acp]. (3R)-3-Hydroxyhexanoyl-[acyl-carrier protein] <=> trans-Hex-2-enoyl-[acp] + H2O (R04954, EC 4.2.1.59). Catalysed by 3-hydroxyacyl-[acyl-carrier protein] dehydratase / trans-2-decenoyl-[acyl-carrier protein] isomerase: fabA; 3-hydroxyacyl-[acyl-carrier-protein] dehydratase: fabZ.
8) trans-Hex-2-enoyl-[acp] <=> Hexanoyl-[acp]. Hexanoyl-[acp] + NAD+ <=> trans-Hex-2-enoyl-[acp] + NADH + H+ (R04955, EC 1.3.1.9). Catalysed by enoyl-[acyl-carrier protein] reductase I: fabI, G8E03_14415. Alternatively: Hexanoyl-[acp] + NADP+ <=> trans-Hex-2-enoyl-[acp] + NADPH + H+ (R04956, EC 1.3.1.10). Catalysed by enoyl-[acyl-carrier protein] reductase I: fabI, G8E03_14415.
9) Hexanoyl-[acp] + Malonyl-[acyl-carrier protein] <=> 3-Oxooctanoyl-[acp]. Hexanoyl-[acp] + Malonyl-[acyl-carrier protein] <=> 3-Oxooctanoyl-[acp] + CO2 + Acyl-carrier protein (R04957, EC 2.3.1.179, 2.3.1.41). Catalysed by 3-oxoacyl-[acyl-carrier-protein] synthase I: fabB; 3-oxoacyl-[acyl-carrier-protein] synthase II: fabF.
10) 3-Oxooctanoyl-[acp] <=> (3R)-3-Hydroxyoctanoyl-[acyl-carrier protein]. (3R)-3-Hydroxyoctanoyl-[acyl-carrier protein] + NADP+ <=> 3-Oxooctanoyl-[acp] + NADPH + H+ (R04536, EC 1.1.1.100). Catalysed by 3-oxoacyl-[acyl-carrier protein] reductase: G8E03_02285, G8E03_04010, G8E03_09490, fabG, G8E03_12825.
11) (3R)-3-Hydroxyoctanoyl-[acyl-carrier protein] <=> trans-Oct-2-enoyl-[acp]. (3R)-3-Hydroxyoctanoyl-[acyl-carrier protein] <=> trans-Oct-2-enoyl-[acp] + H2O (R04537, EC 4.2.1.59). Catalysed by 3-hydroxyacyl-[acyl-carrier protein] dehydratase / trans-2-decenoyl-[acyl-carrier protein] isomerase: fabA; 3-hydroxyacyl-[acyl-carrier-protein] dehydratase: fabZ.
12) trans-Oct-2-enoyl-[acp] <=> Octanoyl-[acp]. Octanoyl-[acp] + NAD+ <=> trans-Oct-2-enoyl-[acp] + NADH + H+ (R04958, EC 1.3.1.9). Catalysed by enoyl-[acyl-carrier protein] reductase I: fabI, G8E03_14415. Alternatively: Octanoyl-[acp] + NADP+ <=> trans-Oct-2-enoyl-[acp] + NADPH + H+ (R04959, EC 1.3.1.10). Catalysed by enoyl-[acyl-carrier protein] reductase I: fabI, G8E03_14415.
13) Octanoyl-[acp] + Malonyl-[acyl-carrier protein] <=> 3-Oxodecanoyl-[acp]. Octanoyl-[acp] + Malonyl-[acyl-carrier protein] <=> 3-Oxodecanoyl-[acp] + CO2 + Acyl-carrier protein (R04960, EC 2.3.1.179, 2.3.1.41). Catalysed by 3-oxoacyl-[acyl-carrier-protein] synthase I: fabB; 3-oxoacyl-[acyl-carrier-protein] synthase II: fabF.
14) 3-Oxodecanoyl-[acp] <=> (3R)-3-Hydroxydecanoyl-[acyl-carrier protein]. (3R)-3-Hydroxydecanoyl-[acyl-carrier protein] + NADP+ <=> 3-Oxodecanoyl-[acp] + NADPH (R04534, EC 1.1.1.100). Catalysed by 3-oxoacyl-[acyl-carrier protein] reductase: G8E03_02285, G8E03_04010, G8E03_09490, fabG, G8E03_12825.
15) (3R)-3-Hydroxydecanoyl-[acyl-carrier protein] <=> trans-Dec-2-enoyl-[acp]. (3R)-3-Hydroxydecanoyl-[acyl-carrier protein] <=> trans-Dec-2-enoyl-[acp] + H2O (R04535, EC 4.2.1.59). Catalysed by 3-hydroxyacyl-[acyl-carrier protein] dehydratase / trans-2-decenoyl-[acyl-carrier protein] isomerase: fabA; 3-hydroxyacyl-[acyl-carrier-protein] dehydratase: fabZ.
16) trans-Dec-2-enoyl-[acp] <=> Decanoyl-[acp]. Decanoyl-[acp] + NAD+ <=> trans-Dec-2-enoyl-[acp] + NADH + H+ (R04961, EC 1.3.1.9). Catalysed by enoyl-[acyl-carrier protein] reductase I: fabI, G8E03_14415. Alternatively: Decanoyl-[acp] + NADP+ <=> trans-Dec-2-enoyl-[acp] + NADPH + H+ (R04962, EC 1.3.1.10). Catalysed by enoyl-[acyl-carrier protein] reductase I: fabI, G8E03_14415.
17) Decanoyl-[acp] + Malonyl-[acyl-carrier protein] <=> 3-Oxododecanoyl-[acp]. Decanoyl-[acp] + Malonyl-[acyl-carrier protein] <=> 3-Oxododecanoyl-[acp] + CO2 + Acyl-carrier protein (R04963, EC 2.3.1.179, 2.3.1.41). Catalysed by 3-oxoacyl-[acyl-carrier-protein] synthase I: fabB; 3-oxoacyl-[acyl-carrier-protein] synthase II: fabF.
18) 3-Oxododecanoyl-[acp] <=> (3R)-3-Hydroxydodecanoyl-[acyl-carrier protein]. (3R)-3-Hydroxydodecanoyl-[acyl-carrier protein] + NADP+ <=> 3-Oxododecanoyl-[acp] + NADPH + H+ (R04964, EC 1.1.1.100). Catalysed by 3-oxoacyl-[acyl-carrier protein] reductase: G8E03_02285, G8E03_04010, G8E03_09490, fabG, G8E03_12825.
19) (3R)-3-Hydroxydodecanoyl-[acyl-carrier protein] <=> trans-Dodec-2-enoyl-[acp]. (3R)-3-Hydroxydodecanoyl-[acyl-carrier protein] <=> trans-Dodec-2-enoyl-[acp] + H2O (R04965, EC 4.2.1.59). Catalysed by 3-hydroxyacyl-[acyl-carrier protein] dehydratase / trans-2-decenoyl-[acyl-carrier protein] isomerase: fabA; 3-hydroxyacyl-[acyl-carrier-protein] dehydratase: fabZ.
20) trans-Dodec-2-enoyl-[acp] <=> Dodecanoyl-[acyl-carrier protein]. Dodecanoyl-[acyl-carrier protein] + NAD+ <=> trans-Dodec-2-enoyl-[acp] + NADH + H+ (R04724, EC 1.3.1.9). Catalysed by enoyl-[acyl-carrier protein] reductase I: fabI, G8E03_14415. Alternatively: Dodecanoyl-[acyl-carrier protein] + NADP+ <=> trans-Dodec-2-enoyl-[acp] + NADPH + H+ (R04725, EC 1.3.1.10). Catalysed by enoyl-[acyl-carrier protein] reductase I: fabI, G8E03_14415.
21) Dodecanoyl-[acyl-carrier protein] + Malonyl-[acyl-carrier protein] <=> 3-Oxotetradecanoyl-[acp]. Dodecanoyl-[acyl-carrier protein] + Malonyl-[acyl-carrier protein] <=> 3-Oxotetradecanoyl-[acp] + CO2 + Acyl-carrier protein (R04726, EC 2.3.1.179, 2.3.1.41). Catalysed by 3-oxoacyl-[acyl-carrier-protein] synthase I: fabB; 3-oxoacyl-[acyl-carrier-protein] synthase II: fabF.
22) 3-Oxotetradecanoyl-[acp] <=> (3R)-3-Hydroxytetradecanoyl-[acyl-carrier protein]. (3R)-3-Hydroxytetradecanoyl-[acyl-carrier protein] + NADP+ <=> 3-Oxotetradecanoyl-[acp] + NADPH + H+ (R04566, EC 1.1.1.100). Catalysed by 3-oxoacyl-[acyl-carrier protein] reductase: G8E03_02285, G8E03_04010, G8E03_09490, fabG, G8E03_12825.
23) (3R)-3-Hydroxytetradecanoyl-[acyl-carrier protein] <=> trans-Tetradec-2-enoyl-[acp]. (3R)-3-Hydroxytetradecanoyl-[acyl-carrier protein] <=> trans-Tetradec-2-enoyl-[acp] + H2O (R04568, EC 4.2.1.59). Catalysed by 3-hydroxyacyl-[acyl-carrier protein] dehydratase / trans-2-decenoyl-[acyl-carrier protein] isomerase: fabA; 3-hydroxyacyl-[acyl-carrier-protein] dehydratase: fabZ.
24) trans-Tetradec-2-enoyl-[acp] <=> Tetradecanoyl-[acp]. Tetradecanoyl-[acp] + NAD+ <=> trans-Tetradec-2-enoyl-[acp] + NADH + H+ (R04966, EC 1.3.1.9). Catalysed by enoyl-[acyl-carrier protein] reductase I: fabI, G8E03_14415. Alternatively: Tetradecanoyl-[acp] + NADP+ <=> trans-Tetradec-2-enoyl-[acp] + NADPH + H+ (R04967, EC 1.3.1.10). Catalysed by enoyl-[acyl-carrier protein] reductase I: fabI, G8E03_14415.
25) Tetradecanoyl-[acp] + Malonyl-[acyl-carrier protein] <=> 3-Oxohexadecanoyl-[acp]. Tetradecanoyl-[acp] + Malonyl-[acyl-carrier protein] <=> 3-Oxohexadecanoyl-[acp] + CO2 + Acyl-carrier protein (R04968, EC 2.3.1.179, 2.3.1.41). Catalysed by 3-oxoacyl-[acyl-carrier-protein] synthase I: fabB; 3-oxoacyl-[acyl-carrier-protein] synthase II: fabF.
26) 3-Oxohexadecanoyl-[acp] <=> (3R)-3-Hydroxypalmitoyl-[acyl-carrier protein]. (3R)-3-Hydroxypalmitoyl-[acyl-carrier protein] + NADP+ <=> 3-Oxohexadecanoyl-[acp] + NADPH + H+ (R04543, EC 1.1.1.100). Catalysed by 3-oxoacyl-[acyl-carrier protein] reductase: G8E03_02285, G8E03_04010, G8E03_09490, fabG, G8E03_12825.
27) (3R)-3-Hydroxypalmitoyl-[acyl-carrier protein] <=> trans-Hexadec-2-enoyl-[acp]. (3R)-3-Hydroxypalmitoyl-[acyl-carrier protein] <=> trans-Hexadec-2-enoyl-[acp] + H2O (R04544, EC 4.2.1.59). Catalysed by 3-hydroxyacyl-[acyl-carrier protein] dehydratase / trans-2-decenoyl-[acyl-carrier protein] isomerase: fabA; 3-hydroxyacyl-[acyl-carrier-protein] dehydratase: fabZ.
28) trans-Hexadec-2-enoyl-[acp] <=> Hexadecanoyl-[acp]. Hexadecanoyl-[acp] + NAD+ <=> trans-Hexadec-2-enoyl-[acp] + NADH + H+ (R04969, EC 1.3.1.9). Catalysed by enoyl-[acyl-carrier protein] reductase I: fabI, G8E03_14415. Alternatively: Hexadecanoyl-[acp] + NADP+ <=> trans-Hexadec-2-enoyl-[acp] + NADPH + H+ (R04970, EC 1.3.1.10). Catalysed by enoyl-[acyl-carrier protein] reductase I: fabI, G8E03_14415.

beta-Oxidation (module M00087, complete in this genome)
1) Palmitoyl-CoA <=> trans-Hexadec-2-enoyl-CoA. Palmitoyl-CoA + FAD <=> trans-Hexadec-2-enoyl-CoA + FADH2 (R01279, EC 1.3.8.7). Catalysed by acyl-CoA dehydrogenase: G8E03_02260, G8E03_02395, G8E03_02685, G8E03_02745, G8E03_07230, G8E03_09990, G8E03_12870, G8E03_15280.
2) trans-Hexadec-2-enoyl-CoA <=> (S)-3-Hydroxyhexadecanoyl-CoA. (S)-3-Hydroxyhexadecanoyl-CoA <=> trans-Hexadec-2-enoyl-CoA + H2O (R04738, EC 4.2.1.17). Catalysed by 3-hydroxyacyl-CoA dehydrogenase / enoyl-CoA hydratase / 3-hydroxybutyryl-CoA epimerase: G8E03_09290.
3) (S)-3-Hydroxyhexadecanoyl-CoA <=> 3-Oxopalmitoyl-CoA. (S)-3-Hydroxyhexadecanoyl-CoA + NAD+ <=> 3-Oxopalmitoyl-CoA + NADH + H+ (R04737, EC 1.1.1.35). Catalysed by 3-hydroxyacyl-CoA dehydrogenase / enoyl-CoA hydratase / 3-hydroxybutyryl-CoA epimerase: G8E03_09290; 3-hydroxyacyl-CoA dehydrogenase: G8E03_00020.
4) 3-Oxopalmitoyl-CoA <=> Tetradecanoyl-CoA + Acetyl-CoA. Tetradecanoyl-CoA + Acetyl-CoA <=> CoA + 3-Oxopalmitoyl-CoA (R03991, EC 2.3.1.16). Catalysed by acetyl-CoA acyltransferase: G8E03_05540, G8E03_12920.
5) Tetradecanoyl-CoA <=> trans-Tetradec-2-enoyl-CoA. Tetradecanoyl-CoA + FAD <=> trans-Tetradec-2-enoyl-CoA + FADH2 (R03990, EC 1.3.8.7). Catalysed by acyl-CoA dehydrogenase: G8E03_02260, G8E03_02395, G8E03_02685, G8E03_02745, G8E03_07230, G8E03_09990, G8E03_12870, G8E03_15280.
6) trans-Tetradec-2-enoyl-CoA <=> (S)-3-Hydroxytetradecanoyl-CoA. (S)-3-Hydroxytetradecanoyl-CoA <=> trans-Tetradec-2-enoyl-CoA + H2O (R04740, EC 4.2.1.17). Catalysed by 3-hydroxyacyl-CoA dehydrogenase / enoyl-CoA hydratase / 3-hydroxybutyryl-CoA epimerase: G8E03_09290.
7) (S)-3-Hydroxytetradecanoyl-CoA <=> 3-Oxotetradecanoyl-CoA. (S)-3-Hydroxytetradecanoyl-CoA + NAD+ <=> 3-Oxotetradecanoyl-CoA + NADH (R04739, EC 1.1.1.35). Catalysed by 3-hydroxyacyl-CoA dehydrogenase / enoyl-CoA hydratase / 3-hydroxybutyryl-CoA epimerase: G8E03_09290; 3-hydroxyacyl-CoA dehydrogenase: G8E03_00020.
8) 3-Oxotetradecanoyl-CoA <=> Lauroyl-CoA + Acetyl-CoA. Lauroyl-CoA + Acetyl-CoA <=> CoA + 3-Oxotetradecanoyl-CoA (R03858, EC 2.3.1.16). Catalysed by acetyl-CoA acyltransferase: G8E03_05540, G8E03_12920.
9) Lauroyl-CoA <=> 2-trans-Dodecenoyl-CoA. Lauroyl-CoA + FAD <=> 2-trans-Dodecenoyl-CoA + FADH2 (R03857, EC 1.3.8.7). Catalysed by acyl-CoA dehydrogenase: G8E03_02260, G8E03_02395, G8E03_02685, G8E03_02745, G8E03_07230, G8E03_09990, G8E03_12870, G8E03_15280.
10) 2-trans-Dodecenoyl-CoA <=> (S)-3-Hydroxydodecanoyl-CoA. (S)-3-Hydroxydodecanoyl-CoA <=> 2-trans-Dodecenoyl-CoA + H2O (R04170, EC 4.2.1.17). Catalysed by 3-hydroxyacyl-CoA dehydrogenase / enoyl-CoA hydratase / 3-hydroxybutyryl-CoA epimerase: G8E03_09290.
11) (S)-3-Hydroxydodecanoyl-CoA <=> 3-Oxododecanoyl-CoA. (S)-3-Hydroxydodecanoyl-CoA + NAD+ <=> 3-Oxododecanoyl-CoA + NADH + H+ (R04741, EC 1.1.1.35). Catalysed by 3-hydroxyacyl-CoA dehydrogenase / enoyl-CoA hydratase / 3-hydroxybutyryl-CoA epimerase: G8E03_09290; 3-hydroxyacyl-CoA dehydrogenase: G8E03_00020.
12) 3-Oxododecanoyl-CoA <=> Decanoyl-CoA + Acetyl-CoA. Decanoyl-CoA + Acetyl-CoA <=> CoA + 3-Oxododecanoyl-CoA (R04742, EC 2.3.1.16). Catalysed by acetyl-CoA acyltransferase: G8E03_05540, G8E03_12920.
13) Decanoyl-CoA <=> trans-Dec-2-enoyl-CoA. Decanoyl-CoA + FAD <=> trans-Dec-2-enoyl-CoA + FADH2 (R04754, EC 1.3.8.7). Catalysed by acyl-CoA dehydrogenase: G8E03_02260, G8E03_02395, G8E03_02685, G8E03_02745, G8E03_07230, G8E03_09990, G8E03_12870, G8E03_15280.
14) trans-Dec-2-enoyl-CoA <=> (S)-Hydroxydecanoyl-CoA. (S)-Hydroxydecanoyl-CoA <=> trans-Dec-2-enoyl-CoA + H2O (R04744, EC 4.2.1.17). Catalysed by 3-hydroxyacyl-CoA dehydrogenase / enoyl-CoA hydratase / 3-hydroxybutyryl-CoA epimerase: G8E03_09290.
15) (S)-Hydroxydecanoyl-CoA <=> 3-Oxodecanoyl-CoA. (S)-Hydroxydecanoyl-CoA + NAD+ <=> 3-Oxodecanoyl-CoA + NADH + H+ (R04743, EC 1.1.1.35). Catalysed by 3-hydroxyacyl-CoA dehydrogenase: G8E03_00020.
16) 3-Oxodecanoyl-CoA <=> Octanoyl-CoA + Acetyl-CoA. Octanoyl-CoA + Acetyl-CoA <=> CoA + 3-Oxodecanoyl-CoA (R03778, EC 2.3.1.16). Catalysed by acetyl-CoA acyltransferase: G8E03_05540, G8E03_12920.
17) Octanoyl-CoA <=> trans-Oct-2-enoyl-CoA. Octanoyl-CoA + FAD <=> trans-Oct-2-enoyl-CoA + FADH2 (R03777, EC 1.3.8.7). Catalysed by acyl-CoA dehydrogenase: G8E03_02260, G8E03_02395, G8E03_02685, G8E03_02745, G8E03_07230, G8E03_09990, G8E03_12870, G8E03_15280.
18) trans-Oct-2-enoyl-CoA <=> (S)-3-Hydroxyoctanoyl-CoA. (S)-3-Hydroxyoctanoyl-CoA <=> trans-Oct-2-enoyl-CoA + H2O (R04746, EC 4.2.1.17). Catalysed by 3-hydroxyacyl-CoA dehydrogenase / enoyl-CoA hydratase / 3-hydroxybutyryl-CoA epimerase: G8E03_09290.
19) (S)-3-Hydroxyoctanoyl-CoA <=> 3-Oxooctanoyl-CoA. (S)-3-Hydroxyoctanoyl-CoA + NAD+ <=> 3-Oxooctanoyl-CoA + NADH + H+ (R04745, EC 1.1.1.35). Catalysed by 3-hydroxyacyl-CoA dehydrogenase / enoyl-CoA hydratase / 3-hydroxybutyryl-CoA epimerase: G8E03_09290; 3-hydroxyacyl-CoA dehydrogenase: G8E03_00020.
20) 3-Oxooctanoyl-CoA <=> Hexanoyl-CoA + Acetyl-CoA. Hexanoyl-CoA + Acetyl-CoA <=> CoA + 3-Oxooctanoyl-CoA (R04747, EC 2.3.1.16). Catalysed by acetyl-CoA acyltransferase: G8E03_05540, G8E03_12920.
21) Hexanoyl-CoA <=> trans-Hex-2-enoyl-CoA. Hexanoyl-CoA + FAD <=> trans-Hex-2-enoyl-CoA + FADH2 (R04751, EC 1.3.8.1, 1.3.8.7). Catalysed by butyryl-CoA dehydrogenase: G8E03_16905; acyl-CoA dehydrogenase: G8E03_02260, G8E03_02395, G8E03_02685, G8E03_02745, G8E03_07230, G8E03_09990, G8E03_12870, G8E03_15280.
22) trans-Hex-2-enoyl-CoA <=> (S)-Hydroxyhexanoyl-CoA. (S)-Hydroxyhexanoyl-CoA <=> trans-Hex-2-enoyl-CoA + H2O (R04749, EC 4.2.1.17). Catalysed by 3-hydroxyacyl-CoA dehydrogenase / enoyl-CoA hydratase / 3-hydroxybutyryl-CoA epimerase: G8E03_09290.
23) (S)-Hydroxyhexanoyl-CoA <=> 3-Oxohexanoyl-CoA. (S)-Hydroxyhexanoyl-CoA + NAD+ <=> 3-Oxohexanoyl-CoA + NADH + H+ (R04748, EC 1.1.1.35). Catalysed by 3-hydroxyacyl-CoA dehydrogenase / enoyl-CoA hydratase / 3-hydroxybutyryl-CoA epimerase: G8E03_09290; 3-hydroxyacyl-CoA dehydrogenase: G8E03_00020.
24) 3-Oxohexanoyl-CoA <=> Butanoyl-CoA + Acetyl-CoA. Acetyl-CoA + Butanoyl-CoA <=> CoA + 3-Oxohexanoyl-CoA (R01177, EC 2.3.1.16, 2.3.1.9). Catalysed by acetyl-CoA C-acetyltransferase: G8E03_03490, G8E03_06145, G8E03_06295, G8E03_09300; acetyl-CoA acyltransferase: G8E03_05540, G8E03_12920.
25) Butanoyl-CoA <=> Crotonoyl-CoA. Butanoyl-CoA + FAD <=> FADH2 + Crotonoyl-CoA (R01175, EC 1.3.8.1, 1.3.8.7). Catalysed by butyryl-CoA dehydrogenase: G8E03_16905; acyl-CoA dehydrogenase: G8E03_02260, G8E03_02395, G8E03_02685, G8E03_02745, G8E03_07230, G8E03_09990, G8E03_12870, G8E03_15280.
26) Crotonoyl-CoA <=> (S)-3-Hydroxybutanoyl-CoA. (S)-3-Hydroxybutanoyl-CoA <=> Crotonoyl-CoA + H2O (R03026, EC 4.2.1.150, 4.2.1.17). Catalysed by short-chain-enoyl-CoA hydratase: G8E03_01640, G8E03_09030; 3-hydroxyacyl-CoA dehydrogenase / enoyl-CoA hydratase / 3-hydroxybutyryl-CoA epimerase: G8E03_09290.
27) (S)-3-Hydroxybutanoyl-CoA <=> Acetoacetyl-CoA. (S)-3-Hydroxybutanoyl-CoA + NAD+ <=> Acetoacetyl-CoA + NADH + H+ (R01975, EC 1.1.1.35). Catalysed by 3-hydroxyacyl-CoA dehydrogenase / enoyl-CoA hydratase / 3-hydroxybutyryl-CoA epimerase: G8E03_09290; 3-hydroxyacyl-CoA dehydrogenase: G8E03_00020.
28) Acetoacetyl-CoA <=> Acetyl-CoA. 2 Acetyl-CoA <=> CoA + Acetoacetyl-CoA (R00238, EC 2.3.1.16, 2.3.1.9). Catalysed by acetyl-CoA C-acetyltransferase: G8E03_03490, G8E03_06145, G8E03_06295, G8E03_09300; acetyl-CoA acyltransferase: G8E03_05540, G8E03_12920.

Ethylmalonyl pathway (module M00373, complete in this genome)
1) Acetyl-CoA <=> Acetoacetyl-CoA. Reaction R00238 (G8E03_03490, G8E03_06145, G8E03_06295, G8E03_09300, G8E03_05540, G8E03_12920), as in step 28 of module M00087.
2) Acetoacetyl-CoA <=> (R)-3-Hydroxybutanoyl-CoA. (R)-3-Hydroxybutanoyl-CoA + NADP+ <=> Acetoacetyl-CoA + NADPH + H+ (R01977, EC 1.1.1.36). Catalysed by acetoacetyl-CoA reductase: phbB (G8E03_06140).
3) (R)-3-Hydroxybutanoyl-CoA <=> Crotonoyl-CoA. (R)-3-Hydroxybutanoyl-CoA <=> Crotonoyl-CoA + H2O (R03027, EC 4.2.1.55). Catalysed by 3-hydroxybutyryl-CoA dehydratase: G8E03_03840.
4) Crotonoyl-CoA <=> (2S)-Ethylmalonyl-CoA. (2S)-Ethylmalonyl-CoA + NADP+ <=> Crotonoyl-CoA + CO2 + NADPH + H+ (R09291, EC 1.3.1.85). Catalysed by crotonyl-CoA carboxylase/reductase: ccrA (G8E03_02130).
5) (2S)-Ethylmalonyl-CoA <=> (2R)-Ethylmalonyl-CoA (R09979, EC 5.1.99.1). Catalysed by methylmalonyl-CoA/ethylmalonyl-CoA epimerase: mce (G8E03_06455).
6) (2R)-Ethylmalonyl-CoA <=> (2S)-Methylsuccinyl-CoA (R09292, EC 5.4.99.63). Catalysed by ethylmalonyl-CoA mutase: G8E03_01705.
7) (2S)-Methylsuccinyl-CoA <=> 2-Methylfumaryl-CoA. (2S)-Methylsuccinyl-CoA + Electron-transferring flavoprotein <=> 2-Methylfumaryl-CoA + Reduced electron-transferring flavoprotein (R09293, EC 1.3.8.12). Catalysed by (2S)-methylsuccinyl-CoA dehydrogenase: G8E03_13660.
8) 2-Methylfumaryl-CoA <=> L-erythro-3-Methylmalyl-CoA. L-erythro-3-Methylmalyl-CoA <=> 2-Methylfumaryl-CoA + H2O (R05076, EC 4.2.1.148). Catalysed by 2-methylfumaryl-CoA hydratase: G8E03_14620.
9) L-erythro-3-Methylmalyl-CoA <=> Propanoyl-CoA + Glyoxylate. Propanoyl-CoA + Glyoxylate <=> L-erythro-3-Methylmalyl-CoA (R00934, EC 4.1.3.24). Catalysed by malyl-CoA/(S)-citramalyl-CoA lyase: G8E03_06220.
10) Glyoxylate <=> L-Malyl-CoA. L-Malyl-CoA <=> Acetyl-CoA + Glyoxylate (R00473, EC 4.1.3.24). Catalysed by malyl-CoA/(S)-citramalyl-CoA lyase: G8E03_06220.
11) L-Malyl-CoA <=> (S)-Malate. L-Malyl-CoA + H2O <=> (S)-Malate + CoA (R10612, EC 3.1.2.30). Catalysed by (3S)-malyl-CoA thioesterase: G8E03_14605.
12) From the product of step 9: Propanoyl-CoA <=> (S)-Methylmalonyl-CoA. ATP + Propanoyl-CoA + HCO3- <=> ADP + Orthophosphate + (S)-Methylmalonyl-CoA (R01859, EC 6.4.1.3). Catalysed by propionyl-CoA carboxylase alpha subunit: G8E03_05815; propionyl-CoA carboxylase beta subunit: G8E03_05785; acetyl-CoA/propionyl-CoA/long-chain acyl-CoA carboxylase, biotin carboxylase, biotin carboxyl carrier protein: G8E03_02265, G8E03_02305.
13) (S)-Methylmalonyl-CoA <=> (R)-Methylmalonyl-CoA. (R)-Methylmalonyl-CoA <=> (S)-Methylmalonyl-CoA (R02765, EC 5.1.99.1). Catalysed by methylmalonyl-CoA/ethylmalonyl-CoA epimerase: mce.
14) (R)-Methylmalonyl-CoA <=> Succinyl-CoA (R00833, EC 5.4.99.2). Catalysed by methylmalonyl-CoA mutase: scpA (G8E03_05830); methylmalonyl-CoA mutase, N-terminal domain: G8E03_09035; methylmalonyl-CoA mutase, C-terminal domain: G8E03_09040.

Citrate cycle (TCA cycle, Krebs cycle) (module M00009, complete in this genome)
1) Acetyl-CoA + Oxaloacetate <=> Citrate. Citrate + CoA <=> Acetyl-CoA + H2O + Oxaloacetate (R00351, EC 2.3.3.1). Catalysed by citrate synthase: G8E03_02425, gltA (G8E03_10855).
2) Citrate <=> Isocitrate. Citrate <=> cis-Aconitate + H2O (R01325, EC 4.2.1.3). Catalysed by aconitate hydratase A / 2-methylisocitrate dehydratase: acnA (G8E03_08395). Then: Isocitrate <=> cis-Aconitate + H2O (R01900, EC 4.2.1.3). Catalysed by aconitate hydratase A / 2-methylisocitrate dehydratase: acnA. Alternatively: Citrate <=> Isocitrate (R01324, EC 4.2.1.3). Catalysed by aconitate hydratase A / 2-methylisocitrate dehydratase: acnA.
3) Isocitrate <=> 2-Oxoglutarate. Isocitrate + NADP+ <=> Oxalosuccinate + NADPH + H+ (R01899, EC 1.1.1.42). Catalysed by isocitrate dehydrogenase: G8E03_10070, G8E03_17070. Then: Oxalosuccinate <=> 2-Oxoglutarate + CO2 (R00268, EC 1.1.1.42). Catalysed by isocitrate dehydrogenase: G8E03_10070, G8E03_17070. Alternatively: Isocitrate + NADP+ <=> 2-Oxoglutarate + CO2 + NADPH + H+ (R00267, EC 1.1.1.42). Catalysed by isocitrate dehydrogenase: G8E03_10070, G8E03_17070.
4) 2-Oxoglutarate + Enzyme N6-(lipoyl)lysine => [Dihydrolipoyllysine-residue succinyltransferase] S-succinyldihydrolipoyllysine. 2-Oxoglutarate + Thiamin diphosphate <=> 3-Carboxy-1-hydroxypropyl-ThPP + CO2 (R00621, EC 1.2.4.2). Catalysed by 2-oxoglutarate dehydrogenase E1 component: G8E03_14495. Then: 3-Carboxy-1-hydroxypropyl-ThPP + Enzyme N6-(lipoyl)lysine <=> [Dihydrolipoyllysine-residue succinyltransferase] S-succinyldihydrolipoyllysine + Thiamin diphosphate (R03316, EC 1.2.4.2). Catalysed by 2-oxoglutarate dehydrogenase E1 component: G8E03_14495. Alternatively: 2-Oxoglutarate + Enzyme N6-(lipoyl)lysine <=> [Dihydrolipoyllysine-residue succinyltransferase] S-succinyldihydrolipoyllysine + CO2 (R01700, EC 1.2.4.2). Catalysed by 2-oxoglutarate dehydrogenase E1 component: G8E03_14495.
5) [Dihydrolipoyllysine-residue succinyltransferase] S-succinyldihydrolipoyllysine => Succinyl-CoA + Enzyme N6-(dihydrolipoyl)lysine. Succinyl-CoA + Enzyme N6-(dihydrolipoyl)lysine <=> CoA + [Dihydrolipoyllysine-residue succinyltransferase] S-succinyldihydrolipoyllysine (R02570, EC 2.3.1.61). Catalysed by 2-oxoglutarate dehydrogenase E2 component (dihydrolipoamide succinyltransferase): odhB (G8E03_14500).
6) Enzyme N6-(dihydrolipoyl)lysine <=> Enzyme N6-(lipoyl)lysine. Enzyme N6-(dihydrolipoyl)lysine + NAD+ <=> Enzyme N6-(lipoyl)lysine + NADH + H+ (R07618, EC 1.8.1.4). Catalysed by dihydrolipoyl dehydrogenase: lpdA (G8E03_10090), lpdA (G8E03_14505).
7) Succinyl-CoA <=> Succinate. ATP + Succinate + CoA <=> ADP + Orthophosphate + Succinyl-CoA (R00405, EC 6.2.1.5). Catalysed by succinyl-CoA synthetase alpha subunit: sucD (G8E03_14485); succinyl-CoA synthetase beta subunit: sucC (G8E03_14465).
8) Succinate <=> Fumarate. Quinone + Succinate <=> Hydroquinone + Fumarate (R02164, EC 1.3.5.1). Catalysed by succinate dehydrogenase flavoprotein subunit: G8E03_14635; succinate dehydrogenase iron-sulfur subunit: G8E03_14645; succinate dehydrogenase cytochrome b subunit: sdhC (G8E03_14625); succinate dehydrogenase membrane anchor subunit: sdhD (G8E03_14630).
9) Fumarate <=> (S)-Malate. (S)-Malate <=> Fumarate + H2O (R01082, EC 4.2.1.2). Catalysed by fumarate hydratase, class II: fumC (G8E03_06790).
10) (S)-Malate <=> Oxaloacetate. (S)-Malate + NAD+ <=> Oxaloacetate + NADH + H+ (R00342, EC 1.1.1.37). Catalysed by malate dehydrogenase: mdh (G8E03_14590).

Valine/isoleucine biosynthesis, pyruvate => valine / 2-oxobutanoate => isoleucine (module M00019, complete in this genome)
1) Pyruvate <=> (S)-2-Acetolactate. (S)-2-Acetolactate + CO2 <=> 2 Pyruvate (R00226, EC 2.2.1.6). Catalysed by acetolactate synthase I/II/III large subunit: G8E03_08095, G8E03_11315; acetolactate synthase I/III small subunit: ilvN (G8E03_11320).
2) (S)-2-Acetolactate <=> 3-Hydroxy-3-methyl-2-oxobutanoic acid (R05071, EC 1.1.1.86). Catalysed by ketol-acid reductoisomerase: ilvC (G8E03_11340).
3) 3-Hydroxy-3-methyl-2-oxobutanoic acid => (R)-2,3-Dihydroxy-3-methylbutanoate. (R)-2,3-Dihydroxy-3-methylbutanoate + NADP+ <=> 3-Hydroxy-3-methyl-2-oxobutanoic acid + NADPH + H+ (R04440, EC 1.1.1.86). Catalysed by ketol-acid reductoisomerase: ilvC.
  Alternative to steps 2-3: (S)-2-Acetolactate => (R)-2,3-Dihydroxy-3-methylbutanoate. (R)-2,3-Dihydroxy-3-methylbutanoate + NADP+ <=> (S)-2-Acetolactate + NADPH + H+ (R04439, EC 1.1.1.86). Catalysed by ketol-acid reductoisomerase: ilvC.
4) (R)-2,3-Dihydroxy-3-methylbutanoate <=> 3-Methyl-2-oxobutanoic acid. (R)-2,3-Dihydroxy-3-methylbutanoate <=> 3-Methyl-2-oxobutanoic acid + H2O (R04441, EC 4.2.1.9). Catalysed by dihydroxy-acid dehydratase: ilvD (G8E03_06480).
5) 3-Methyl-2-oxobutanoic acid <=> L-Valine. L-Valine + 2-Oxoglutarate <=> 3-Methyl-2-oxobutanoic acid + L-Glutamate (R01214, EC 2.6.1.42). Catalysed by branched-chain amino acid aminotransferase: G8E03_05100, G8E03_05320.
6) New starting compound: 2-Oxobutanoate <=> (S)-2-Aceto-2-hydroxybutanoate. Pyruvate + 2-Oxobutanoate <=> (S)-2-Aceto-2-hydroxybutanoate + CO2 (R08648, EC 2.2.1.6). Catalysed by acetolactate synthase I/II/III large subunit: G8E03_08095, G8E03_11315; acetolactate synthase I/III small subunit: ilvN.
7) (S)-2-Aceto-2-hydroxybutanoate <=> (R)-3-Hydroxy-3-methyl-2-oxopentanoate (R05069, EC 1.1.1.86). Catalysed by ketol-acid reductoisomerase: ilvC.
8) (R)-3-Hydroxy-3-methyl-2-oxopentanoate => (R)-2,3-Dihydroxy-3-methylpentanoate. (R)-2,3-Dihydroxy-3-methylpentanoate + NADP+ <=> (R)-3-Hydroxy-3-methyl-2-oxopentanoate + NADPH + H+ (R05068, EC 1.1.1.86). Catalysed by ketol-acid reductoisomerase: ilvC.
9) (R)-2,3-Dihydroxy-3-methylpentanoate <=> (S)-3-Methyl-2-oxopentanoic acid. (R)-2,3-Dihydroxy-3-methylpentanoate <=> (S)-3-Methyl-2-oxopentanoic acid + H2O (R05070, EC 4.2.1.9). Catalysed by dihydroxy-acid dehydratase: ilvD.
10) (S)-3-Methyl-2-oxopentanoic acid <=> L-Isoleucine. L-Isoleucine + 2-Oxoglutarate <=> (S)-3-Methyl-2-oxopentanoic acid + L-Glutamate (R02199, EC 2.6.1.42). Catalysed by branched-chain amino acid aminotransferase: G8E03_05100, G8E03_05320.

De novo purine biosynthesis, PRPP + glutamine => IMP (module M00048, complete in this genome)
1) 5-Phospho-alpha-D-ribose 1-diphosphate + L-Glutamine <=> 5-Phosphoribosylamine. 5-Phosphoribosylamine + Diphosphate + L-Glutamate <=> L-Glutamine + 5-Phospho-alpha-D-ribose 1-diphosphate + H2O (R01072, EC 2.4.2.14). Catalysed by amidophosphoribosyltransferase: G8E03_11675.
2) 5-Phosphoribosylamine <=> 5'-Phosphoribosylglycinamide. ATP + 5-Phosphoribosylamine + Glycine <=> ADP + Orthophosphate + 5'-Phosphoribosylglycinamide (R04144, EC 6.3.4.13). Catalysed by phosphoribosylamine---glycine ligase: purD (G8E03_13095).
3) 5'-Phosphoribosylglycinamide <=> 5'-Phosphoribosyl-N-formylglycinamide. 10-Formyltetrahydrofolate + 5'-Phosphoribosylglycinamide <=> Tetrahydrofolate + 5'-Phosphoribosyl-N-formylglycinamide (R04325, EC 2.1.2.2). Catalysed by phosphoribosylglycinamide formyltransferase 1: G8E03_11140.
4) 5'-Phosphoribosyl-N-formylglycinamide <=> 2-(Formamido)-N1-(5'-phosphoribosyl)acetamidine. ATP + 5'-Phosphoribosyl-N-formylglycinamide + L-Glutamine + H2O <=> ADP + Orthophosphate + 2-(Formamido)-N1-(5'-phosphoribosyl)acetamidine + L-Glutamate (R04463, EC 6.3.5.3). Catalysed by phosphoribosylformylglycinamidine synthase subunit PurS: purS (G8E03_10300); phosphoribosylformylglycinamidine synthase subunit PurQ / glutaminase: purQ (G8E03_10295); phosphoribosylformylglycinamidine synthase subunit PurL: purL (G8E03_11385).
5) 2-(Formamido)-N1-(5'-phosphoribosyl)acetamidine <=> Aminoimidazole ribotide. ATP + 2-(Formamido)-N1-(5'-phosphoribosyl)acetamidine <=> ADP + Orthophosphate + Aminoimidazole ribotide (R04208, EC 6.3.3.1). Catalysed by phosphoribosylformylglycinamidine cyclo-ligase: G8E03_11135.
6) Aminoimidazole ribotide <=> 5-Carboxyamino-1-(5-phospho-D-ribosyl)imidazole. ATP + Aminoimidazole ribotide + HCO3- <=> ADP + Orthophosphate + 5-Carboxyamino-1-(5-phospho-D-ribosyl)imidazole (R07404, EC 6.3.4.18). Catalysed by 5-(carboxyamino)imidazole ribonucleotide synthase: G8E03_14925.
7) 5-Carboxyamino-1-(5-phospho-D-ribosyl)imidazole <=> 1-(5-Phospho-D-ribosyl)-5-amino-4-imidazolecarboxylate (R07405, EC 5.4.99.18). Catalysed by 5-(carboxyamino)imidazole ribonucleotide mutase: purE (G8E03_14920).
8) 1-(5-Phospho-D-ribosyl)-5-amino-4-imidazolecarboxylate <=> 1-(5'-Phosphoribosyl)-5-amino-4-(N-succinocarboxamide)-imidazole. ATP + 1-(5-Phospho-D-ribosyl)-5-amino-4-imidazolecarboxylate + L-Aspartate <=> ADP + Orthophosphate + 1-(5'-Phosphoribosyl)-5-amino-4-(N-succinocarboxamide)-imidazole (R04591, EC 6.3.2.6). Catalysed by phosphoribosylaminoimidazole-succinocarboxamide synthase: G8E03_10310.
